Transport in Lactiplantibacillus plantarum
Subsystem of Lactobacillus plantarum strain Lp790 (Tjmoutinho/Lactobacillus), a genome-scale metabolic model of Lactiplantibacillus plantarum. It holds 108 reactions and 126 genes.
The model file names no subsystems; reactions are grouped by the subsystem or pathway that their identifiers have in BiGG, VMH, KEGG or MetaCyc, so a group may be only a fragment of its pathway.

reaction | equation | compartment | EC | gene rule | PMID
rxn10118_c: hydrogenase (ubiquinone-8: 2 protons) | 2 H+ [cytosol] + H2 [cytosol] + Ubiquinone-8 [cytosol] → 2 H+ [extracellular] + Ubiquinol-8 [cytosol] | several | 1.18.99.1 | 1590_._483_._peg_._3048 | -
rxn05614_c: L-methionine R-oxide transport via ABC system | H2O [cytosol] + ATP [cytosol] + L-methionine R-oxide [extracellular] → ADP [cytosol] + Phosphate [cytosol] + H+ [cytosol] + L-methionine R-oxide [cytosol] | several | - | (1590_._483_._peg_._2800 or 1590_._483_._peg_._596 or 1590_._483_._peg_._742) and (1590_._483_._peg_._2801 or 1590_._483_._peg_._597 or 1590_._483_._peg_._740) | -
rxn10344_c: Lead (Pb+2) ABC transporter | H2O [cytosol] + ATP [cytosol] + Pb [cytosol] → ADP [cytosol] + Phosphate [cytosol] + H+ [cytosol] + Pb [extracellular] | several | - | 1590_._483_._peg_._1428 or 1590_._483_._peg_._3541 or 1590_._483_._peg_._3878 or 1590_._483_._peg_._4203 or 1590_._483_._peg_._688 or 1590_._483_._peg_._974 | -
rxn05582_c: glycine transport in/out via proton symport | Glycine [extracellular] + H+ [extracellular] ⇌ Glycine [cytosol] + H+ [cytosol] | several | 2.A.3.1.- | 1590_._483_._peg_._1037 or 1590_._483_._peg_._249 or 1590_._483_._peg_._2895 or 1590_._483_._peg_._4274 or 1590_._483_._peg_._680 | -
rxn05542_c: oligopeptide-transporting ATPase | H2O [cytosol] + ATP [cytosol] + L-alanylglycine [extracellular] → ADP [cytosol] + Phosphate [cytosol] + H+ [cytosol] + L-alanylglycine [cytosol] | several | 3.6.3.23, 3.A.1.5.- | (1590_._483_._peg_._2696 or 1590_._483_._peg_._3166) or (1590_._483_._peg_._2698 or 1590_._483_._peg_._3164) or (1590_._483_._peg_._2697 or 1590_._483_._peg_._3165) or (1590_._483_._peg_._1753 or 1590_._483_._peg_._1754 or 1590_._483_._peg_._2700 or 1590_._483_._peg_._2769 or 1590_._483_._peg_._3162 or 1590_._483_._peg_._3636 or 1590_._483_._peg_._818 or 1590_._483_._peg_._878) | -
rxn05545_c: Dipeptide transport via ABC system (ala-thr) | H2O [cytosol] + ATP [cytosol] + ala-L-Thr-L [extracellular] → ADP [cytosol] + Phosphate [cytosol] + H+ [cytosol] + ala-L-Thr-L [cytosol] | several | 3.A.1.5.- | (1590_._483_._peg_._2696 or 1590_._483_._peg_._3166) or (1590_._483_._peg_._2698 or 1590_._483_._peg_._3164) or (1590_._483_._peg_._2697 or 1590_._483_._peg_._3165) or (1590_._483_._peg_._1753 or 1590_._483_._peg_._1754 or 1590_._483_._peg_._2700 or 1590_._483_._peg_._2769 or 1590_._483_._peg_._3162 or 1590_._483_._peg_._3636 or 1590_._483_._peg_._818 or 1590_._483_._peg_._878) | -
rxn05541_c: Dipeptide transport via ABC system (ala-glu) | H2O [cytosol] + ATP [cytosol] + ala-L-glu-L [extracellular] → ADP [cytosol] + Phosphate [cytosol] + H+ [cytosol] + ala-L-glu-L [cytosol] | several | 3.A.1.5.- | (1590_._483_._peg_._2696 or 1590_._483_._peg_._3166) or (1590_._483_._peg_._2698 or 1590_._483_._peg_._3164) or (1590_._483_._peg_._2697 or 1590_._483_._peg_._3165) or (1590_._483_._peg_._1753 or 1590_._483_._peg_._1754 or 1590_._483_._peg_._2700 or 1590_._483_._peg_._2769 or 1590_._483_._peg_._3162 or 1590_._483_._peg_._3636 or 1590_._483_._peg_._818 or 1590_._483_._peg_._878) | -
rxn05647_c: salicin transport via PEP:Pyr PTS | Phosphoenolpyruvate [cytosol] + Salicin [extracellular] ⇌ Pyruvate [cytosol] + Salicin-6P [cytosol] | several | - | (1590_._483_._peg_._188 or 1590_._483_._peg_._2690) and (1590_._483_._peg_._2564 or 1590_._483_._peg_._2582 or 1590_._483_._peg_._3705 or 1590_._483_._peg_._3719) and (1590_._483_._peg_._2564 or 1590_._483_._peg_._2582 or 1590_._483_._peg_._3705 or 1590_._483_._peg_._3719) and (1590_._483_._peg_._2564 or 1590_._483_._peg_._2582 or 1590_._483_._peg_._3705 or 1590_._483_._peg_._3719) | -
rxn05569_c: D-glucosamine transport via PEP:Pyr PTS | Phosphoenolpyruvate [cytosol] + GLUM [extracellular] ⇌ Pyruvate [cytosol] + D-Glucosamine phosphate [cytosol] | several | - | 1590_._483_._peg_._188 or 1590_._483_._peg_._2690 | -
rxn05560_c: D-fructose transport via PEP:Pyr PTS | Phosphoenolpyruvate [cytosol] + D-Fructose [extracellular] ⇌ Pyruvate [cytosol] + D-fructose-1-phosphate [cytosol] | several | - | (1590_._483_._peg_._1371 or 1590_._483_._peg_._3709 or 1590_._483_._peg_._3710) and (1590_._483_._peg_._1371 or 1590_._483_._peg_._3709 or 1590_._483_._peg_._3710) and (1590_._483_._peg_._188 or 1590_._483_._peg_._2690) and 1590_._483_._peg_._1371 | -
rxn05617_c: mannitol transport via PEP:Pyr PTS | Phosphoenolpyruvate [cytosol] + D-Mannitol [extracellular] ⇌ Pyruvate [cytosol] + D-mannitol-1-phosphate [cytosol] | several | - | (1590_._483_._peg_._188 or 1590_._483_._peg_._2690) and 1590_._483_._peg_._1779 and 1590_._483_._peg_._1779 and 1590_._483_._peg_._1781 | -
rxn05607_c: maltose transport via PEP:Pyr PTS | Phosphoenolpyruvate [cytosol] + Maltose [extracellular] ⇌ Pyruvate [cytosol] + maltose-6-phosphate [cytosol] | several | - | 1590_._483_._peg_._188 or 1590_._483_._peg_._2690 | -
rxn05655_c: sucrose transport via PEP:Pyr PTS | Phosphoenolpyruvate [cytosol] + Sucrose [extracellular] ⇌ Pyruvate [cytosol] + 6-Phosphosucrose [cytosol] | several | - | (1590_._483_._peg_._1741 or 1590_._483_._peg_._2920) and (1590_._483_._peg_._1741 or 1590_._483_._peg_._2920) and (1590_._483_._peg_._188 or 1590_._483_._peg_._2690) | -
rxn05567_c: Galactitol transport via PEP:Pyr PTS | Phosphoenolpyruvate [cytosol] + Dulcose [extracellular] ⇌ Pyruvate [cytosol] + Galactitol 1-phosphate [cytosol] | several | - | (1590_._483_._peg_._188 or 1590_._483_._peg_._2690) and 1590_._483_._peg_._3738 and 1590_._483_._peg_._3739 | -
rxn05485_c: N-Acetyl-D-glucosamine transport via PEP:Pyr PTS | Phosphoenolpyruvate [cytosol] + N-Acetyl-D-glucosamine [extracellular] ⇌ Pyruvate [cytosol] + N-Acetyl-D-glucosamine 6-phosphate [cytosol] | several | - | (1590_._483_._peg_._188 or 1590_._483_._peg_._2690) and (1590_._483_._peg_._3405 or 1590_._483_._peg_._527) and (1590_._483_._peg_._3405 or 1590_._483_._peg_._527) | -
rxn05501_c: arbutin transport via PEP:Pyr PTS | Phosphoenolpyruvate [cytosol] + Ursin [extracellular] ⇌ Pyruvate [cytosol] + Arbutin-6P [cytosol] | several | - | (1590_._483_._peg_._188 or 1590_._483_._peg_._2690) and (1590_._483_._peg_._2564 or 1590_._483_._peg_._2582 or 1590_._483_._peg_._3705 or 1590_._483_._peg_._3719) and (1590_._483_._peg_._2564 or 1590_._483_._peg_._2582 or 1590_._483_._peg_._3705 or 1590_._483_._peg_._3719) and (1590_._483_._peg_._2564 or 1590_._483_._peg_._2582 or 1590_._483_._peg_._3705 or 1590_._483_._peg_._3719) | -
rxn10184_c: D-sorbitol transport via PEP:Pyr PTS | Phosphoenolpyruvate [cytosol] + Sorbitol [extracellular] ⇌ Pyruvate [cytosol] + Sorbitol 6-phosphate [cytosol] | several | - | 1590_._483_._peg_._188 or 1590_._483_._peg_._2690 | -
rxn05610_c: D-mannose transport via PEP:Pyr PTS | Phosphoenolpyruvate [cytosol] + D-Mannose [extracellular] ⇌ Pyruvate [cytosol] + D-mannose-6-phosphate [cytosol] | several | - | 1590_._483_._peg_._2292 or ((1590_._483_._peg_._188 or 1590_._483_._peg_._2690) and (1590_._483_._peg_._2290 or 1590_._483_._peg_._2295 or 1590_._483_._peg_._2296) and (1590_._483_._peg_._2290 or 1590_._483_._peg_._2295 or 1590_._483_._peg_._2296) and 1590_._483_._peg_._2291) | -
rxn05226_c: D-glucose transport via PEP:Pyr PTS | D-Glucose [extracellular] + Phosphoenolpyruvate [cytosol] ⇌ Pyruvate [cytosol] + D-glucose-6-phosphate [cytosol] | several | - | 1590_._483_._peg_._188 or 1590_._483_._peg_._2690 | -
rxn02005_c: trehalose transport via PEP:Pyr PTS | Phosphoenolpyruvate [cytosol] + TRHL [extracellular] ⇌ Pyruvate [cytosol] + Trehalose 6-phosphate [cytosol] | several | - | (1590_._483_._peg_._1800 or 1590_._483_._peg_._1801 or 1590_._483_._peg_._1802 or 1590_._483_._peg_._3956) and (1590_._483_._peg_._1800 or 1590_._483_._peg_._1801 or 1590_._483_._peg_._1802 or 1590_._483_._peg_._3956) and (1590_._483_._peg_._188 or 1590_._483_._peg_._2690) | -
rxn05518_c: cellobiose transport via PEP:Pyr PTS | Phosphoenolpyruvate [cytosol] + CELB [extracellular] ⇌ Pyruvate [cytosol] + cellobiose 6-phoshate [cytosol] | several | - | ((1590_._483_._peg_._1977 or 1590_._483_._peg_._1980 or 1590_._483_._peg_._3072 or 1590_._483_._peg_._3178 or 1590_._483_._peg_._3774 or 1590_._483_._peg_._4176 or 1590_._483_._peg_._4324 or 1590_._483_._peg_._652) and 1590_._483_._peg_._1156) or (1590_._483_._peg_._1155 or 1590_._483_._peg_._4175) | -
rxn05516_c: Cadmium-translocating P-type ATPase | H2O [cytosol] + ATP [cytosol] + Cd2+ [cytosol] → ADP [cytosol] + Phosphate [cytosol] + H+ [cytosol] + Cd2+ [extracellular] | several | 3.6.3.3, 3.6.3.46, 3.A.3.-.- | 1590_._483_._peg_._1428 or 1590_._483_._peg_._3541 or 1590_._483_._peg_._3878 or 1590_._483_._peg_._4203 or 1590_._483_._peg_._688 or 1590_._483_._peg_._974 | -
rxn05158_c: ATP phosphohydrolase (glycerol-3-phosphate-importing) | H2O [cytosol] + ATP [cytosol] + Glycerol-3-phosphate [extracellular] → ADP [cytosol] + Phosphate [cytosol] + H+ [cytosol] + Glycerol-3-phosphate [cytosol] | several | 3.6.3.20, 7.6.2.j | 1590_._483_._peg_._1261 or 1590_._483_._peg_._1262 | -
rxn05319_c: H2Ot5 | H2O [cytosol] → H2O [extracellular] | several | - | - | -
rxn05298_c: Na+/glutamate symport | L-Glutamate [extracellular] + Na+ [extracellular] ⇌ L-Glutamate [cytosol] + Na+ [cytosol] | several | - | 1590_._483_._peg_._3283 | -
rxn05539_c: oligopeptide-transporting ATPase | H2O [cytosol] + ATP [cytosol] + Cys-Gly [extracellular] → ADP [cytosol] + Phosphate [cytosol] + H+ [cytosol] + Cys-Gly [cytosol] | several | 3.6.3.23, 3.A.1.5.- | (1590_._483_._peg_._2696 or 1590_._483_._peg_._3166) or (1590_._483_._peg_._2698 or 1590_._483_._peg_._3164) or (1590_._483_._peg_._2697 or 1590_._483_._peg_._3165) or (1590_._483_._peg_._1753 or 1590_._483_._peg_._1754 or 1590_._483_._peg_._2700 or 1590_._483_._peg_._2769 or 1590_._483_._peg_._3162 or 1590_._483_._peg_._3636 or 1590_._483_._peg_._818 or 1590_._483_._peg_._878) | -
rxn05571_c: D-gluconate transport via proton symport, reversible | H+ [extracellular] + GLCN [extracellular] ⇌ H+ [cytosol] + GLCN [cytosol] | several | - | 1590_._483_._peg_._1017 | -
rxn05466_c: Ammonia transport via diffusion | NH3 [extracellular] ⇌ NH3 [cytosol] | several | - | 1590_._483_._peg_._752 | -
rxn05555_c: iron (II) transport via ABC system | H2O [cytosol] + ATP [cytosol] + Fe2+ [extracellular] → ADP [cytosol] + Phosphate [cytosol] + H+ [cytosol] + Fe2+ [cytosol] | several | - | 1590_._483_._peg_._2157 | -
rxn05535_c: oligopeptide-transporting ATPase | H2O [cytosol] + ATP [cytosol] + Gly-Met [extracellular] → ADP [cytosol] + Phosphate [cytosol] + H+ [cytosol] + Gly-Met [cytosol] | several | 3.6.3.23, 3.A.1.5.- | (1590_._483_._peg_._2696 or 1590_._483_._peg_._3166) or (1590_._483_._peg_._2698 or 1590_._483_._peg_._3164) or (1590_._483_._peg_._2697 or 1590_._483_._peg_._3165) or (1590_._483_._peg_._1753 or 1590_._483_._peg_._1754 or 1590_._483_._peg_._2700 or 1590_._483_._peg_._2769 or 1590_._483_._peg_._3162 or 1590_._483_._peg_._3636 or 1590_._483_._peg_._818 or 1590_._483_._peg_._878) | -
rxn05145_c: phosphate-transporting ATPase | H2O [cytosol] + ATP [cytosol] + Phosphate [extracellular] ⇌ ADP [cytosol] + 2 Phosphate [cytosol] + H+ [cytosol] | several | 3.6.3.27, 3.A.1.7.-, 7.3.2.1 | (1590_._483_._peg_._1304 or 1590_._483_._peg_._1305) and (1590_._483_._peg_._1308 or 1590_._483_._peg_._1318) and 1590_._483_._peg_._1306 and 1590_._483_._peg_._1307 | -
rxn05219_c: nonpolar-amino-acid-transporting ATPase | H2O [cytosol] + ATP [cytosol] + L-Methionine [extracellular] → ADP [cytosol] + Phosphate [cytosol] + L-Methionine [cytosol] + H+ [cytosol] | several | 3.6.3.22 | (1590_._483_._peg_._2800 or 1590_._483_._peg_._596 or 1590_._483_._peg_._742) and (1590_._483_._peg_._2801 or 1590_._483_._peg_._597 or 1590_._483_._peg_._740) | -
rxn10113_c: cytochrome oxidase bo3 (ubiquinol-8: 2.5 protons) | 0.5 O2 [cytosol] + 2.5 H+ [cytosol] + Ubiquinol-8 [cytosol] → H2O [cytosol] + 2.5 H+ [extracellular] + Ubiquinone-8 [cytosol] | several | - | 1590_._483_._peg_._3048 and 1590_._483_._peg_._3049 | -
rxn05184_c: Choline ABC transport | H2O [cytosol] + ATP [cytosol] + Choline sulfate [extracellular] → ADP [cytosol] + Phosphate [cytosol] + H+ [cytosol] + Choline sulfate [cytosol] | several | - | 1590_._483_._peg_._1467 | -
rxn05150_c: zinc transport via ABC system | H2O [cytosol] + ATP [cytosol] + Zn2+ [extracellular] → ADP [cytosol] + Phosphate [cytosol] + Zn2+ [cytosol] + H+ [cytosol] | several | 3.A.1.15.-, 7.2.2.s | 1590_._483_._peg_._1957 | -
rxn05159_c: choline transport via ABC system | H2O [cytosol] + ATP [cytosol] + Choline [extracellular] → ADP [cytosol] + Phosphate [cytosol] + H+ [cytosol] + Choline [cytosol] | several | - | 1590_._483_._peg_._1467 | -
rxn05533_c: oligopeptide-transporting ATPase | H2O [cytosol] + ATP [cytosol] + ala-L-asp-L [extracellular] → ADP [cytosol] + Phosphate [cytosol] + H+ [cytosol] + ala-L-asp-L [cytosol] | several | 3.6.3.23, 3.A.1.5.- | (1590_._483_._peg_._2696 or 1590_._483_._peg_._3166) or (1590_._483_._peg_._2698 or 1590_._483_._peg_._3164) or (1590_._483_._peg_._2697 or 1590_._483_._peg_._3165) or (1590_._483_._peg_._1753 or 1590_._483_._peg_._1754 or 1590_._483_._peg_._2700 or 1590_._483_._peg_._2769 or 1590_._483_._peg_._3162 or 1590_._483_._peg_._3636 or 1590_._483_._peg_._818 or 1590_._483_._peg_._878) | -
rxn12850_c: Gly-Phe ABC transporters | H2O [cytosol] + ATP [cytosol] + Gly-Phe [extracellular] → ADP [cytosol] + Phosphate [cytosol] + H+ [cytosol] + Gly-Phe [cytosol] | several | 3.A.1.5.- | (1590_._483_._peg_._2696 or 1590_._483_._peg_._3166) or (1590_._483_._peg_._2698 or 1590_._483_._peg_._3164) or (1590_._483_._peg_._2697 or 1590_._483_._peg_._3165) or (1590_._483_._peg_._1753 or 1590_._483_._peg_._1754 or 1590_._483_._peg_._2700 or 1590_._483_._peg_._2769 or 1590_._483_._peg_._3162 or 1590_._483_._peg_._3636 or 1590_._483_._peg_._818 or 1590_._483_._peg_._878) | -
rxn05649_c: D-serine transport via proton symport | H+ [extracellular] + D-Serine [extracellular] ⇌ H+ [cytosol] + D-Serine [cytosol] | several | 2.A.3.1.- | 1590_._483_._peg_._1037 or 1590_._483_._peg_._249 or 1590_._483_._peg_._2895 or 1590_._483_._peg_._4274 or 1590_._483_._peg_._680 | -
rxn05307_c: SERt2 | L-Serine [extracellular] + H+ [extracellular] ⇌ L-Serine [cytosol] + H+ [cytosol] | several | 2.A.42.-.- | (1590_._483_._peg_._1037 or 1590_._483_._peg_._249 or 1590_._483_._peg_._2895 or 1590_._483_._peg_._4274 or 1590_._483_._peg_._680) or 1590_._483_._peg_._1942 | -
rxn05671_c: D-xylose transport in via proton symport | H+ [extracellular] + Xylose [extracellular] ⇌ H+ [cytosol] + Xylose [cytosol] | several | - | 1590_._483_._peg_._2622 or 1590_._483_._peg_._3884 | -
rxn05188_c: ferrichrome transport via ABC system | H2O [cytosol] + ATP [cytosol] + Ferrichrome [extracellular] → ADP [cytosol] + Phosphate [cytosol] + H+ [cytosol] + Ferrichrome [cytosol] | several | - | 1590_._483_._peg_._2029 | -
rxn05183_c: D-methionine transport via ABC system | H2O [cytosol] + ATP [cytosol] + D-Methionine [extracellular] → ADP [cytosol] + Phosphate [cytosol] + H+ [cytosol] + D-Methionine [cytosol] | several | 7.4.2.j | (1590_._483_._peg_._2800 or 1590_._483_._peg_._596 or 1590_._483_._peg_._742) and (1590_._483_._peg_._2801 or 1590_._483_._peg_._597 or 1590_._483_._peg_._740) | -
rxn05193_c: Butyro-betaine ABC transport | H2O [cytosol] + ATP [cytosol] + Butyro-betaine [extracellular] → ADP [cytosol] + Phosphate [cytosol] + H+ [cytosol] + Butyro-betaine [cytosol] | several | - | 1590_._483_._peg_._767 and 1590_._483_._peg_._767 and 1590_._483_._peg_._768 | -
rxn12848_c: Gly-Cys ABC transporters | H2O [cytosol] + ATP [cytosol] + Gly-Cys [extracellular] → ADP [cytosol] + Phosphate [cytosol] + H+ [cytosol] + Gly-Cys [cytosol] | several | 3.A.1.5.- | (1590_._483_._peg_._2696 or 1590_._483_._peg_._3166) or (1590_._483_._peg_._2698 or 1590_._483_._peg_._3164) or (1590_._483_._peg_._2697 or 1590_._483_._peg_._3165) or (1590_._483_._peg_._1753 or 1590_._483_._peg_._1754 or 1590_._483_._peg_._2700 or 1590_._483_._peg_._2769 or 1590_._483_._peg_._3162 or 1590_._483_._peg_._3636 or 1590_._483_._peg_._818 or 1590_._483_._peg_._878) | -
rxn05202_c: Xanthine ion-coupled transport | H+ [extracellular] + XAN [extracellular] ⇌ H+ [cytosol] + XAN [cytosol] | several | 2.A.40.-.- | 1590_._483_._peg_._3854 | -
rxn05547_c: oligopeptide-transporting ATPase | H2O [cytosol] + ATP [cytosol] + Gly-Gln [extracellular] → ADP [cytosol] + Phosphate [cytosol] + H+ [cytosol] + Gly-Gln [cytosol] | several | 3.6.3.23, 3.A.1.5.- | (1590_._483_._peg_._2696 or 1590_._483_._peg_._3166) or (1590_._483_._peg_._2698 or 1590_._483_._peg_._3164) or (1590_._483_._peg_._2697 or 1590_._483_._peg_._3165) or (1590_._483_._peg_._1753 or 1590_._483_._peg_._1754 or 1590_._483_._peg_._2700 or 1590_._483_._peg_._2769 or 1590_._483_._peg_._3162 or 1590_._483_._peg_._3636 or 1590_._483_._peg_._818 or 1590_._483_._peg_._878) | -
rxn05682_c: allantoin transport in via proton symport | H+ [extracellular] + Allantoin [extracellular] ⇌ H+ [cytosol] + Allantoin [cytosol] | several | - | 1590_._483_._peg_._982 | -
rxn05645_c: riboflavin transport in via proton symport | H+ [extracellular] + Riboflavin [extracellular] ⇌ H+ [cytosol] + Riboflavin [cytosol] | several | - | 1590_._483_._peg_._2521 | -
rxn05494_c: D-alanine transport via proton symport | H+ [extracellular] + D-Alanine [extracellular] ⇌ H+ [cytosol] + D-Alanine [cytosol] | several | 2.A.3.1.- | (1590_._483_._peg_._1037 or 1590_._483_._peg_._249 or 1590_._483_._peg_._2895 or 1590_._483_._peg_._4274 or 1590_._483_._peg_._680) or (1590_._483_._peg_._1037 or 1590_._483_._peg_._249 or 1590_._483_._peg_._2895 or 1590_._483_._peg_._4274 or 1590_._483_._peg_._680) | -
rxn05527_c: cytosine transport in via proton symport | H+ [extracellular] + Cytosine [extracellular] ⇌ H+ [cytosol] + Cytosine [cytosol] | several | - | 1590_._483_._peg_._982 | -
rxn05207_c: Na+/malate symporter | L-Malate [extracellular] + Na+ [extracellular] ⇌ L-Malate [cytosol] + Na+ [cytosol] | several | - | 1590_._483_._peg_._3029 or 1590_._483_._peg_._847 | -
rxn09699_c: a-ketoglutarate/malate translocator, extracellular | 2-Oxoglutarate [cytosol] + L-Malate [extracellular] ⇌ 2-Oxoglutarate [extracellular] + L-Malate [cytosol] | several | - | 1590_._483_._peg_._3017 | -
rxn05493_c: Transport of a-ketoglutarate, extracellular | 2-Oxoglutarate [extracellular] + H+ [extracellular] ⇌ 2-Oxoglutarate [cytosol] + H+ [cytosol] | several | 2.A.1.6.- | 1590_._483_._peg_._3029 or 1590_._483_._peg_._847 | -
rxn05605_c: Maltose permease MAL31 | H+ [extracellular] + L-Malate [extracellular] ⇌ H+ [cytosol] + L-Malate [cytosol] | several | 2.A.56.-.- | 1590_._483_._peg_._3029 or 1590_._483_._peg_._847 | -
rxn09657_c: Thiamine transporter | H+ [extracellular] + Thiamin [extracellular] ⇌ H+ [cytosol] + Thiamin [cytosol] | several | - | 1590_._483_._peg_._982 | -
rxn05602_c: L-lactate reversible transport via proton symport | H+ [extracellular] + L-Lactate [extracellular] ⇌ H+ [cytosol] + L-Lactate [cytosol] | several | - | 1590_._483_._peg_._2010 | -
rxn09674_c: L-lysine reversible transport via proton symport | L-Lysine [extracellular] + H+ [extracellular] ⇌ L-Lysine [cytosol] + H+ [cytosol] | several | - | 1590_._483_._peg_._2597 | -
rxn05181_c: Glycine betaine transport via ABC system | H2O [cytosol] + ATP [cytosol] + BET [extracellular] → ADP [cytosol] + Phosphate [cytosol] + H+ [cytosol] + BET [cytosol] | several | 3.A.1.12.- | (1590_._483_._peg_._767 and 1590_._483_._peg_._767 and 1590_._483_._peg_._768) or 1590_._483_._peg_._768 | -
rxn12851_c: Gly-Try ABC transporters | H2O [cytosol] + ATP [cytosol] + Gly-Tyr [extracellular] → ADP [cytosol] + Phosphate [cytosol] + H+ [cytosol] + Gly-Tyr [cytosol] | several | 3.A.1.5.- | (1590_._483_._peg_._2696 or 1590_._483_._peg_._3166) or (1590_._483_._peg_._2698 or 1590_._483_._peg_._3164) or (1590_._483_._peg_._2697 or 1590_._483_._peg_._3165) or (1590_._483_._peg_._1753 or 1590_._483_._peg_._1754 or 1590_._483_._peg_._2700 or 1590_._483_._peg_._2769 or 1590_._483_._peg_._3162 or 1590_._483_._peg_._3636 or 1590_._483_._peg_._818 or 1590_._483_._peg_._878) | -
rxn05195_c: ATP phosphohydrolase (ferric-ion-transporting) | H2O [cytosol] + ATP [cytosol] + fe3 [extracellular] → ADP [cytosol] + Phosphate [cytosol] + H+ [cytosol] + fe3 [cytosol] | several | 3.6.3.30, 7.2.2.e | - | -
rxn05209_c: Proton sodium antiport | H+ [cytosol] + Na+ [extracellular] ⇌ H+ [extracellular] + Na+ [cytosol] | several | - | (1590_._483_._peg_._242 or 1590_._483_._peg_._3290) or (1590_._483_._peg_._1107 or 1590_._483_._peg_._1694 or 1590_._483_._peg_._2567 or 1590_._483_._peg_._960) or (1590_._483_._peg_._1107 or 1590_._483_._peg_._1694 or 1590_._483_._peg_._2567 or 1590_._483_._peg_._960) | -
rxn10121_c: Nitrate reductase (Menaquinol-8) | 2 H+ [cytosol] + Nitrate [cytosol] + Menaquinol 8 [cytosol] ⇌ H2O [cytosol] + 2 H+ [extracellular] + Nitrite [cytosol] + Menaquinone 8 [cytosol] | several | - | 1590_._483_._peg_._2187 and 1590_._483_._peg_._2188 and 1590_._483_._peg_._2189 and 1590_._483_._peg_._2190 | -
rxn05618_c: manganese transport in via proton symport | Mn2+ [extracellular] + H+ [extracellular] → Mn2+ [cytosol] + H+ [cytosol] | several | 2.A.55.-.- | 1590_._483_._peg_._1285 or 1590_._483_._peg_._3384 or 1590_._483_._peg_._4313 or 1590_._483_._peg_._463 | -
rxn10474_c: cobalt transport in/out via permease (no H+) | Co2+ [cytosol] ⇌ Co2+ [extracellular] | several | - | 1590_._483_._peg_._2440 | -
rxn10120_c: Nitrate reductase (Ubiquinol-8) | 2 H+ [cytosol] + Nitrate [cytosol] + Ubiquinol-8 [cytosol] → H2O [cytosol] + 2 H+ [extracellular] + Nitrite [cytosol] + Ubiquinone-8 [cytosol] | several | 1.7.99.4 | 1590_._483_._peg_._2187 and 1590_._483_._peg_._2188 and 1590_._483_._peg_._2189 and 1590_._483_._peg_._2190 | -
rxn05504_c: arsenobetaine transport in via ABC system | H2O [cytosol] + ATP [cytosol] + ARSENOBETAINE [extracellular] → ADP [cytosol] + Phosphate [cytosol] + H+ [cytosol] + ARSENOBETAINE [cytosol] | several | - | 1590_._483_._peg_._767 and 1590_._483_._peg_._767 and 1590_._483_._peg_._768 | -
rxn05613_c: L-methionine S-oxide transport via ABC system | H2O [cytosol] + ATP [cytosol] + L-Methionine S-oxide [extracellular] → ADP [cytosol] + Phosphate [cytosol] + H+ [cytosol] + L-Methionine S-oxide [cytosol] | several | - | (1590_._483_._peg_._2800 or 1590_._483_._peg_._596 or 1590_._483_._peg_._742) and (1590_._483_._peg_._2801 or 1590_._483_._peg_._597 or 1590_._483_._peg_._740) | -
rxn10343_c: Mercury (Hg+2) ABC transporter | H2O [cytosol] + ATP [cytosol] + Hg2+ [cytosol] → ADP [cytosol] + Phosphate [cytosol] + H+ [cytosol] + Hg2+ [extracellular] | several | - | 1590_._483_._peg_._1428 or 1590_._483_._peg_._3541 or 1590_._483_._peg_._3878 or 1590_._483_._peg_._4203 or 1590_._483_._peg_._688 or 1590_._483_._peg_._974 | -
rxn05544_c: oligopeptide-transporting ATPase | H2O [cytosol] + ATP [cytosol] + Ala-Leu [extracellular] → ADP [cytosol] + Phosphate [cytosol] + H+ [cytosol] + Ala-Leu [cytosol] | several | 3.6.3.23, 3.A.1.5.- | (1590_._483_._peg_._2696 or 1590_._483_._peg_._3166) or (1590_._483_._peg_._2698 or 1590_._483_._peg_._3164) or (1590_._483_._peg_._2697 or 1590_._483_._peg_._3165) or (1590_._483_._peg_._1753 or 1590_._483_._peg_._1754 or 1590_._483_._peg_._2700 or 1590_._483_._peg_._2769 or 1590_._483_._peg_._3162 or 1590_._483_._peg_._3636 or 1590_._483_._peg_._818 or 1590_._483_._peg_._878) | -
rxn05537_c: oligopeptide-transporting ATPase | H2O [cytosol] + ATP [cytosol] + gly-asp-L [extracellular] → ADP [cytosol] + Phosphate [cytosol] + H+ [cytosol] + gly-asp-L [cytosol] | several | 3.6.3.23 | (1590_._483_._peg_._2696 or 1590_._483_._peg_._3166) or (1590_._483_._peg_._2698 or 1590_._483_._peg_._3164) or (1590_._483_._peg_._2697 or 1590_._483_._peg_._3165) or (1590_._483_._peg_._1753 or 1590_._483_._peg_._1754 or 1590_._483_._peg_._2700 or 1590_._483_._peg_._2769 or 1590_._483_._peg_._3162 or 1590_._483_._peg_._3636 or 1590_._483_._peg_._818 or 1590_._483_._peg_._878) | -
rxn10806_c: cytochrome oxidase bd (menaquinol-8: 2 protons) | 0.5 O2 [cytosol] + 2 H+ [cytosol] + Menaquinol 8 [cytosol] → H2O [cytosol] + 2 H+ [extracellular] + Menaquinone 8 [cytosol] | several | - | 1590_._483_._peg_._3048 or 1590_._483_._peg_._3049 | -
rxn05160_c: monosaccharide-transporting ATPase | H2O [cytosol] + ATP [cytosol] + D-Ribose [extracellular] → ADP [cytosol] + Phosphate [cytosol] + H+ [cytosol] + D-Ribose [cytosol] | several | 3.6.3.17 | 1590_._483_._peg_._1442 or 1590_._483_._peg_._1443 | -
rxn05201_c: Hypoxanthine ion-coupled transport | H+ [extracellular] + HYXN [extracellular] ⇌ H+ [cytosol] + HYXN [cytosol] | several | - | 1590_._483_._peg_._3852 or 1590_._483_._peg_._928 | -
rxn05192_c: Crotono-betaine ABC transport | H2O [cytosol] + ATP [cytosol] + crotonobetaine [extracellular] → ADP [cytosol] + Phosphate [cytosol] + H+ [cytosol] + crotonobetaine [cytosol] | several | - | 1590_._483_._peg_._767 and 1590_._483_._peg_._767 and 1590_._483_._peg_._768 | -
rxn05538_c: Dipeptide transport via ABC system (gly-pro-L) | H2O [cytosol] + ATP [cytosol] + gly-pro-L [extracellular] → ADP [cytosol] + Phosphate [cytosol] + H+ [cytosol] + gly-pro-L [cytosol] | several | 3.A.1.5.- | (1590_._483_._peg_._2696 or 1590_._483_._peg_._3166) or (1590_._483_._peg_._2698 or 1590_._483_._peg_._3164) or (1590_._483_._peg_._2697 or 1590_._483_._peg_._3165) or (1590_._483_._peg_._1753 or 1590_._483_._peg_._1754 or 1590_._483_._peg_._2700 or 1590_._483_._peg_._2769 or 1590_._483_._peg_._3162 or 1590_._483_._peg_._3636 or 1590_._483_._peg_._818 or 1590_._483_._peg_._878) | -
rxn12849_c: Gly-Leu ABC transporters | H2O [cytosol] + ATP [cytosol] + Gly-Leu [extracellular] → ADP [cytosol] + Phosphate [cytosol] + H+ [cytosol] + Gly-Leu [cytosol] | several | 3.A.1.5.- | (1590_._483_._peg_._2696 or 1590_._483_._peg_._3166) or (1590_._483_._peg_._2698 or 1590_._483_._peg_._3164) or (1590_._483_._peg_._2697 or 1590_._483_._peg_._3165) or (1590_._483_._peg_._1753 or 1590_._483_._peg_._1754 or 1590_._483_._peg_._2700 or 1590_._483_._peg_._2769 or 1590_._483_._peg_._3162 or 1590_._483_._peg_._3636 or 1590_._483_._peg_._818 or 1590_._483_._peg_._878) | -
rxn05223_c: Biotin ABC transporter | H2O [cytosol] + ATP [cytosol] + BIOT [extracellular] → ADP [cytosol] + Phosphate [cytosol] + H+ [cytosol] + BIOT [cytosol] | several | - | 1590_._483_._peg_._736 | -
rxn05149_c: ABC-type manganese permease complex | H2O [cytosol] + ATP [cytosol] + Mn2+ [extracellular] → ADP [cytosol] + Phosphate [cytosol] + Mn2+ [cytosol] + H+ [cytosol] | several | 3.6.3.35, 3.A.1.15.-, 7.2.2.c | 1590_._483_._peg_._3024 and 1590_._483_._peg_._3025 and 1590_._483_._peg_._3026 | -
rxn05468_c: O2 transport via diffusion | O2 [extracellular] ⇌ O2 [cytosol] | several | - | - | -
rxn05534_c: Dipeptide transport via ABC system (gly-glu) | H2O [cytosol] + ATP [cytosol] + gly-glu-L [extracellular] → ADP [cytosol] + Phosphate [cytosol] + H+ [cytosol] + gly-glu-L [cytosol] | several | - | (1590_._483_._peg_._2696 or 1590_._483_._peg_._3166) or (1590_._483_._peg_._2698 or 1590_._483_._peg_._3164) or (1590_._483_._peg_._2697 or 1590_._483_._peg_._3165) or (1590_._483_._peg_._1753 or 1590_._483_._peg_._1754 or 1590_._483_._peg_._2700 or 1590_._483_._peg_._2769 or 1590_._483_._peg_._3162 or 1590_._483_._peg_._3636 or 1590_._483_._peg_._818 or 1590_._483_._peg_._878) | -
rxn05540_c: oligopeptide-transporting ATPase | H2O [cytosol] + ATP [cytosol] + Ala-Gln [extracellular] → ADP [cytosol] + Phosphate [cytosol] + H+ [cytosol] + Ala-Gln [cytosol] | several | 3.6.3.23, 3.A.1.5.- | (1590_._483_._peg_._2696 or 1590_._483_._peg_._3166) or (1590_._483_._peg_._2698 or 1590_._483_._peg_._3164) or (1590_._483_._peg_._2697 or 1590_._483_._peg_._3165) or (1590_._483_._peg_._1753 or 1590_._483_._peg_._1754 or 1590_._483_._peg_._2700 or 1590_._483_._peg_._2769 or 1590_._483_._peg_._3162 or 1590_._483_._peg_._3636 or 1590_._483_._peg_._818 or 1590_._483_._peg_._878) | -
rxn05197_c: Uracil permease | H+ [extracellular] + Uracil [extracellular] ⇌ H+ [cytosol] + Uracil [cytosol] | several | 2.A.40.-.- | 1590_._483_._peg_._982 or 1590_._483_._peg_._579 | -
rxn05155_c: ATP phosphohydrolase (polar-amino-acid-importing) | H2O [cytosol] + ATP [cytosol] + L-Glutamine [extracellular] → ADP [cytosol] + Phosphate [cytosol] + L-Glutamine [cytosol] + H+ [cytosol] | several | 3.6.3.21, 7.4.2.1 | 1590_._483_._peg_._3117 | -
rxn05536_c: Dipeptide transport via ABC system (met-ala) | H2O [cytosol] + ATP [cytosol] + met-L-ala-L [extracellular] → ADP [cytosol] + Phosphate [cytosol] + H+ [cytosol] + met-L-ala-L [cytosol] | several | 3.A.1.5.- | (1590_._483_._peg_._2696 or 1590_._483_._peg_._3166) or (1590_._483_._peg_._2698 or 1590_._483_._peg_._3164) or (1590_._483_._peg_._2697 or 1590_._483_._peg_._3165) or (1590_._483_._peg_._1753 or 1590_._483_._peg_._1754 or 1590_._483_._peg_._2700 or 1590_._483_._peg_._2769 or 1590_._483_._peg_._3162 or 1590_._483_._peg_._3636 or 1590_._483_._peg_._818 or 1590_._483_._peg_._878) | -
rxn05546_c: Dipeptide transport via ABC system (gly-asn) | H2O [cytosol] + ATP [cytosol] + gly-asn-L [extracellular] → ADP [cytosol] + Phosphate [cytosol] + H+ [cytosol] + gly-asn-L [cytosol] | several | 3.A.1.5.- | (1590_._483_._peg_._2696 or 1590_._483_._peg_._3166) or (1590_._483_._peg_._2698 or 1590_._483_._peg_._3164) or (1590_._483_._peg_._2697 or 1590_._483_._peg_._3165) or (1590_._483_._peg_._1753 or 1590_._483_._peg_._1754 or 1590_._483_._peg_._2700 or 1590_._483_._peg_._2769 or 1590_._483_._peg_._3162 or 1590_._483_._peg_._3636 or 1590_._483_._peg_._818 or 1590_._483_._peg_._878) | -
rxn05206_c: Potassium uptake | K+ [extracellular] ⇌ K+ [cytosol] | several | 1.A.1.-.- | 1590_._483_._peg_._1056 | -
rxn05543_c: oligopeptide-transporting ATPase | H2O [cytosol] + ATP [cytosol] + Ala-His [extracellular] → ADP [cytosol] + Phosphate [cytosol] + H+ [cytosol] + Ala-His [cytosol] | several | 3.6.3.23, 3.A.1.5.- | (1590_._483_._peg_._2696 or 1590_._483_._peg_._3166) or (1590_._483_._peg_._2698 or 1590_._483_._peg_._3164) or (1590_._483_._peg_._2697 or 1590_._483_._peg_._3165) or (1590_._483_._peg_._1753 or 1590_._483_._peg_._1754 or 1590_._483_._peg_._2700 or 1590_._483_._peg_._2769 or 1590_._483_._peg_._3162 or 1590_._483_._peg_._3636 or 1590_._483_._peg_._818 or 1590_._483_._peg_._878) | -
rxn05177_c: thiamine transport via ABC system | H2O [cytosol] + ATP [cytosol] + Thiamin [extracellular] → ADP [cytosol] + Phosphate [cytosol] + H+ [cytosol] + Thiamin [cytosol] | several | 7.6.2.p | 1590_._483_._peg_._1768 and 1590_._483_._peg_._1769 | -
rxn05467_c: CO2 transporter via diffusion | CO2 [extracellular] ⇌ CO2 [cytosol] | several | - | - | -
rxn12860_c: ATP-dependent permease AUS1 | Lanosterol [extracellular] → Lanosterol [cytosol] | several | - | - | -
rxn05255_c: folate transport via proton simport | H+ [extracellular] + Folate [extracellular] → H+ [cytosol] + Folate [cytosol] | several | - | - | -
rxn05175_c: spermidine transport via ABC system | H2O [cytosol] + ATP [cytosol] + Spermidine [extracellular] → ADP [cytosol] + Phosphate [cytosol] + H+ [cytosol] + Spermidine [cytosol] | several | 3.6.3.31 | - | -
rxn05514_c: calcium transport in/out via proton antiporter | Ca2+ [extracellular] + H+ [cytosol] → Ca2+ [cytosol] + H+ [extracellular] | several | 2.A.19.-.- | - | -
rxn05148_c: Heme transport via ABC system | H2O [cytosol] + ATP [cytosol] + Heme [extracellular] → ADP [cytosol] + Phosphate [cytosol] + Heme [cytosol] + H+ [cytosol] | several | - | - | -
rxn10181_c: NMN permease | Nicotinamide ribonucleotide [extracellular] → Nicotinamide ribonucleotide [cytosol] | several | - | - | -
rxn05168_c: nonpolar-amino-acid-transporting ATPase | H2O [cytosol] + ATP [cytosol] + L-Valine [extracellular] → ADP [cytosol] + Phosphate [cytosol] + H+ [cytosol] + L-Valine [cytosol] | several | 3.6.3.22 | - | -
rxn05651_c: sulfate transport in via proton symport | Sulfate [extracellular] + H+ [extracellular] → Sulfate [cytosol] + H+ [cytosol] | several | 2.A.53.-.- | - | -
rxn10124_c: NADH dehydrogenase (demethylmenaquinone-8 & 2.8 protons) | NAD [cytosol] + 2.8 H+ [extracellular] + 2-Demethylmenaquinol 8 [cytosol] → NADH [cytosol] + 3.8 H+ [cytosol] + 2-Demethylmenaquinone 8 [cytosol] | several | 1.6.5.3 | - | -
rxn10161_c: Octadecanoate transport via proton symport | H+ [extracellular] + ocdca [extracellular] → H+ [cytosol] + ocdca [cytosol] | several | - | - | -
rxn10180_c: Pantothenate sodium symporter | PAN [extracellular] + Na+ [extracellular] → PAN [cytosol] + Na+ [cytosol] | several | - | - | -
rxn10473_c: chlorideion transport out via diffusion | Cl- [extracellular] → Cl- [cytosol] | several | - | - | -
rxn12664_c: Menaquinone transport | Menaquinone 7 [extracellular] → Menaquinone 7 [cytosol] | several | - | - | -
rxn05179_c: nonpolar-amino-acid-transporting ATPase | H2O [cytosol] + ATP [cytosol] + L-Isoleucine [extracellular] → ADP [cytosol] + Phosphate [cytosol] + H+ [cytosol] + L-Isoleucine [cytosol] | several | 3.6.3.22 | - | -
rxn10481_c: Copper transport via ABC system | H2O [cytosol] + ATP [cytosol] + Cu2+ [extracellular] → ADP [cytosol] + Phosphate [cytosol] + Cu2+ [cytosol] + H+ [cytosol] | several | - | 1590_._483_._peg_._1428 or 1590_._483_._peg_._3541 or 1590_._483_._peg_._3878 or 1590_._483_._peg_._4203 or 1590_._483_._peg_._688 or 1590_._483_._peg_._974 | -
rxn05528_c: Copper-transporting ATPase | H2O [cytosol] + ATP [cytosol] + Cu2+ [cytosol] → ADP [cytosol] + Phosphate [cytosol] + Cu2+ [extracellular] + H+ [cytosol] | several | 3.6.3.-, 3.6.3.4, 3.A.3.-.- | 1590_._483_._peg_._1428 or 1590_._483_._peg_._3541 or 1590_._483_._peg_._3878 or 1590_._483_._peg_._4203 or 1590_._483_._peg_._688 or 1590_._483_._peg_._974 | -
rxn10571_c: Mg2+-importing ATPase | H2O [cytosol] + ATP [cytosol] + Mg [extracellular] → ADP [cytosol] + Phosphate [cytosol] + H+ [cytosol] + Mg [cytosol] | several | 3.6.3.2, 7.2.2.m | - | -
rxn05616_c: magnesium transport in/out via permease (no H+) | Mg [cytosol] ⇌ Mg [extracellular] | several | 1.A.35.-.- | 1590_._483_._peg_._2440 | -